NL_bin_18_pep (JianfengLiu1/Biohydrogen_GEMs_iMeta): Transport, extracellular
Organism: an organism or community that the file does not name
22 reactions and 9 genes.
The model file names no subsystems; reactions are grouped by the subsystem or pathway that their identifiers have in BiGG, VMH, KEGG or MetaCyc, so a group may be only a fragment of its pathway.

1. Acetaldehyde reversible transport
   Acetaldehyde [extracellular space] <=> Acetaldehyde [cytosol]
   Genes: none (spontaneous)

2. Alanine-Sodium symporter
   L-Alanine [extracellular space] + Sodium [extracellular space] => L-Alanine [cytosol] + Sodium [cytosol]
   Genes: NL_bin_18_GM000534

3. L-asparagine transport in via sodium symport
   L-Asparagine [extracellular space] + Sodium [extracellular space] => L-Asparagine [cytosol] + Sodium [cytosol]
   Genes: NL_bin_18_GM000534

4. Biotin uptake
   Biotin [extracellular space] + H+ [extracellular space] => Biotin [cytosol] + H+ [cytosol]
   Genes: NL_bin_18_GM000300

5. Benzoate transport (diffusion)
   Benzoate [extracellular space] <=> Benzoate [cytosol]
   Genes: none (spontaneous)

6. CO2 transporter via diffusion
   CO2 [extracellular space] <=> CO2 [cytosol]
   Genes: none (spontaneous)

7. Cytidine transport in via sodium symport
   Cytidine [extracellular space] + Sodium [extracellular space] => Cytidine [cytosol] + Sodium [cytosol]

8. Iron  II  transport
   Fe2+ [extracellular space] => Fe2+ [cytosol]
   Genes: NL_bin_18_GM000104 or NL_bin_18_GM000296

9. Glycine transport via sodium symport
   Glycine [extracellular space] + Sodium [extracellular space] => Glycine [cytosol] + Sodium [cytosol]
   Genes: NL_bin_18_GM000534

10. Guanine transport
   Guanine [extracellular space] <=> Guanine [cytosol]
   Genes: NL_bin_18_GM001482

11. H2O transport via diffusion
   H2O [extracellular space] <=> H2O [cytosol]
   Genes: none (spontaneous)

12. Potassium reversible transport  via proton symport
   H+ [extracellular space] + Potassium [extracellular space] => H+ [cytosol] + Potassium [cytosol]
   Genes: NL_bin_18_GM000584 or NL_bin_18_GM000585

13. Ammonia reversible transport
   Ammonium [extracellular space] <=> Ammonium [cytosol]
   Genes: NL_bin_18_GM000754

14. Phosphate reversible transport via symport
   H+ [extracellular space] + Phosphate [extracellular space] => H+ [cytosol] + Phosphate [cytosol]
   Genes: NL_bin_18_GM000382

15. Spermidine transport in via proton antiport
   H+ [extracellular space] + Spermidine [cytosol] => H+ [cytosol] + Spermidine [extracellular space]

16. Thymine reversible transport via facilated diffusion
   Thymine [extracellular space] <=> Thymine [cytosol]
   Genes: NL_bin_18_GM001482

17. Uracil transport via facilated diffusion
   Uracil [extracellular space] <=> Uracil [cytosol]
   Genes: NL_bin_18_GM001482

Boundary reactions, cytosol, both ways: (R)-Propane-1,2-diol; 4-Aminobutanal; Phenylacetaldehyde.

Boundary reactions, extracellular space, both ways: Ethanolamine.

Boundary reactions, extracellular space, leaves the system: NMN.